Pinene, camphor and geraniol degradation - Acinetobacter baumannii AbH12O-A2
KEGG pathway abk00907
Organism: Acinetobacter baumannii AbH12O-A2 (Prokaryotes > Bacteria > other Gammaproteobacteria > Acinetobacter)
Derived from the reference map by orthology, which does not show that the pathway is active here.
Class: Metabolism > Metabolism of terpenoids and polyketides

Reactions:
- Geraniol => Geranial. Geraniol + NADP+ <=> Geranial + NADPH + H+ (R03581, EC 1.1.1.183). Catalysed by alcohol/geraniol dehydrogenase (NADP+): LX00_18530.
- Geranoyl-CoA => 3-(4-Methylpent-3-en-1-yl)pent-2-enedioyl-CoA. ATP + Geranoyl-CoA + HCO3- <=> ADP + Orthophosphate + 3-(4-Methylpent-3-en-1-yl)pent-2-enedioyl-CoA (R03494, EC 6.4.1.5). Catalysed by geranyl-CoA carboxylase alpha subunit: LX00_16125; geranyl-CoA carboxylase beta subunit: LX00_16140.
- 3-(4-Methylpent-3-en-1-yl)pent-2-enedioyl-CoA => 3-Hydroxy-3-(4-methylpent-3-en-1-yl)glutaryl-CoA. 3-Hydroxy-3-(4-methylpent-3-en-1-yl)glutaryl-CoA <=> 3-(4-Methylpent-3-en-1-yl)pent-2-enedioyl-CoA + H2O (R03493, EC 4.2.1.57). Catalysed by isohexenylglutaconyl-CoA hydratase: LX00_16130.
- 3-Hydroxy-3-(4-methylpent-3-en-1-yl)glutaryl-CoA => 7-Methyl-3-oxo-6-octenoyl-CoA. 3-Hydroxy-3-(4-methylpent-3-en-1-yl)glutaryl-CoA <=> 7-Methyl-3-oxo-6-octenoyl-CoA + Acetate (R08090, EC 4.1.3.4). Catalysed by hydroxymethylglutaryl-CoA lyase: LX00_06950.
- 7-Methyl-3-oxo-6-octenoyl-CoA => 5-Methylhex-4-enoyl-CoA. 7-Methyl-3-oxo-6-octenoyl-CoA + CoA <=> 5-Methylhex-4-enoyl-CoA + Acetyl-CoA (R08091, EC 2.3.1.16). Catalysed by acetyl-CoA acyltransferase: fadA (LX00_01610).
- (2E)-5-Methylhexa-2,4-dienoyl-CoA => 3-Hydroxy-5-methylhex-4-enoyl-CoA. (2E)-5-Methylhexa-2,4-dienoyl-CoA + H2O <=> 3-Hydroxy-5-methylhex-4-enoyl-CoA (R08093, EC 4.2.1.17). Catalysed by enoyl-CoA hydratase: LX00_06635, LX00_00700, LX00_06890; 3-hydroxyacyl-CoA dehydrogenase / enoyl-CoA hydratase / 3-hydroxybutyryl-CoA epimerase: LX00_15585; 3-hydroxyacyl-CoA dehydrogenase / enoyl-CoA hydratase / 3-hydroxybutyryl-CoA epimerase / enoyl-CoA isomerase: fadB (LX00_01615).
- 3-Hydroxy-5-methylhex-4-enoyl-CoA => 5-Methyl-3-oxo-4-hexenoyl-CoA. 3-Hydroxy-5-methylhex-4-enoyl-CoA + NAD+ <=> 5-Methyl-3-oxo-4-hexenoyl-CoA + NADH + H+ (R08094, EC 1.1.1.35). Catalysed by 3-hydroxyacyl-CoA dehydrogenase / enoyl-CoA hydratase / 3-hydroxybutyryl-CoA epimerase: LX00_15585; 3-hydroxyacyl-CoA dehydrogenase / enoyl-CoA hydratase / 3-hydroxybutyryl-CoA epimerase / enoyl-CoA isomerase: fadB.
- 5-Methyl-3-oxo-4-hexenoyl-CoA => 3-Methylcrotonyl-CoA. 5-Methyl-3-oxo-4-hexenoyl-CoA + CoA <=> 3-Methylcrotonyl-CoA + Acetyl-CoA (R08095, EC 2.3.1.16). Catalysed by acetyl-CoA acyltransferase: fadA.
- cis-2-Methyl-5-isopropylhexa-2,5-dienoyl-CoA => 3-Hydroxy-2,6-dimethyl-5-methylene-heptanoyl-CoA. cis-2-Methyl-5-isopropylhexa-2,5-dienoyl-CoA + H2O <=> 3-Hydroxy-2,6-dimethyl-5-methylene-heptanoyl-CoA (R06411, EC 4.2.1.17). Catalysed by enoyl-CoA hydratase: LX00_06635, LX00_00700, LX00_06890; 3-hydroxyacyl-CoA dehydrogenase / enoyl-CoA hydratase / 3-hydroxybutyryl-CoA epimerase: LX00_15585; 3-hydroxyacyl-CoA dehydrogenase / enoyl-CoA hydratase / 3-hydroxybutyryl-CoA epimerase / enoyl-CoA isomerase: fadB.
- trans-2-Methyl-5-isopropylhexa-2,5-dienoyl-CoA => 3-Hydroxy-2,6-dimethyl-5-methylene-heptanoyl-CoA. trans-2-Methyl-5-isopropylhexa-2,5-dienoyl-CoA + H2O <=> 3-Hydroxy-2,6-dimethyl-5-methylene-heptanoyl-CoA (R06412, EC 4.2.1.17). Catalysed by enoyl-CoA hydratase: LX00_06635, LX00_00700, LX00_06890; 3-hydroxyacyl-CoA dehydrogenase / enoyl-CoA hydratase / 3-hydroxybutyryl-CoA epimerase: LX00_15585; 3-hydroxyacyl-CoA dehydrogenase / enoyl-CoA hydratase / 3-hydroxybutyryl-CoA epimerase / enoyl-CoA isomerase: fadB.
- Nerol => cis-Citral. Nerol + NADP+ <=> cis-Citral + NADPH + H+ (R08083, EC 1.1.1.183). Catalysed by alcohol/geraniol dehydrogenase (NADP+): LX00_18530.
- Links (R)-(+)-Citronellal and Citronellate. (R)-(+)-Citronellal + NAD+ + H2O <=> Citronellate + NADH + H+ (R08087, EC 1.2.1.-). Catalysed by citronellol/citronellal dehydrogenase: LX00_16145.
- Citronellate => Citronellyl-CoA. Citronellate + CoA + ATP <=> Citronellyl-CoA + AMP + Diphosphate (R08088, EC 6.2.1.-). Catalysed by citronellyl-CoA synthetase: LX00_02080.
- Citronellyl-CoA => Geranoyl-CoA. Citronellyl-CoA + Acceptor <=> Geranoyl-CoA + Reduced acceptor (R08089, EC 1.3.99.-). Catalysed by citronellyl-CoA dehydrogenase: LX00_16135.
- Links (S)-(-)-Citronellal and Citronellate. (S)-(-)-Citronellal + NAD+ + H2O <=> Citronellate + NADH + H+ (R08096, EC 1.2.1.-). Catalysed by citronellol/citronellal dehydrogenase: LX00_16145.
- Links beta-Citronellol and (R)-(+)-Citronellal. beta-Citronellol + NAD+ <=> (R)-(+)-Citronellal + NADH + H+ (R10125, EC 1.1.1.-). Catalysed by citronellol/citronellal dehydrogenase: LX00_16145.
- Links (-)-Citronellol and (S)-(-)-Citronellal. (-)-Citronellol + NAD+ <=> (S)-(-)-Citronellal + NADH + H+ (R10126, EC 1.1.1.-). Catalysed by citronellol/citronellal dehydrogenase: LX00_16145.
